Path2Models BMID000000140688: Atrazine degradation
Organism: Thermococcus barophilus (strain DSM 11836 / MP)
1 reaction and 2 genes.
The model assigns no subsystems; reactions are grouped by the KEGG pathway of their KEGG reaction, so a group may be only a fragment of its pathway. Arrows are two-way because the pipeline did not curate directions.

- 3 H(+) + urea-1-carboxylate + H2O <=> 2 CO(2) + 2 NH4(+) in the intracellular. urea-1-carboxylate amidohydrolase (EC 3.5.1.54), encoded by MetaCyc_GH3I_1066_MONOMER or MetaCyc_GH3I_1067_MONOMER.

Genes: MetaCyc_GH3I_1066_MONOMER, MetaCyc_GH3I_1067_MONOMER